One subsystem of AGORA2 Helicobacter pylori Hp H 41, a genome-scale metabolic model of Helicobacter pylori Hp H 41, version 2.01: 5 reactions and 8 genes.
Reactions are grouped by the subsystem they have in other AGORA2 strains.

- L-arginine + H2O => Ornithine + Urea in the cytoplasm. Arginase (EC 3.5.3.1), encoded by WP_000604487.1 or AYS59_RS07845.
- L-arginine + Glycine <=> guanidinoacetic acid + Ornithine in the cytoplasm. Glycine Amidinotransferase, Cytosolic (EC 2.1.4.1), encoded by AYS59_RS07620 or WP_001155038.1.
- H+ + Ornithine => CO2 + Putrescine in the cytoplasm. Ornithine Decarboxylase (EC 4.1.1.17), encoded by AYS59_RS01760 or WP_000483630.1.
- S-Adenosylmethioninamine + Putrescine => 5-Methylthioadenosine + H+ + Spermidine in the cytoplasm. Spermidine Synthase (EC 2.5.1.16), encoded by WP_000265160.1 or AYS59_RS04360.
- L-Glutamate 5-semialdehyde => 1-Pyrroline-5-carboxylate + H2O + H+ in the cytoplasm. L-Glutamate 5-Semialdehyde Dehydratase (Spontaneous), no gene assigned.

Subsystem: Urea cycle